Heme synthesis in Staphylococcus aureus subsp aureus MRSA177
Subsystem of AGORA2 Staphylococcus aureus subsp aureus MRSA177, a genome-scale metabolic model of Staphylococcus aureus subsp aureus MRSA177, version 2.01. It holds 10 reactions and 10 genes.

1. glutamate-1-semialdehyde aminotransferase (G1SAT), EC 5.4.3.8
   L-Glutamate 1-semialdehyde ⇌ 5-Amino-4-oxopentanoate  (cytosol)
   Genes: HMPREF9529_RS06160 or HMPREF9529_RS13950

2. Porphobilinogen Synthase (PPBNGS), EC 4.2.1.24
   2 5-Amino-4-oxopentanoate → 2 H2O + H+ + Porphobilinogen  (cytosol)
   Genes: HMPREF9529_RS06155

3. Hydroxymethylbilane Synthase (HMBS), EC 2.5.1.61, 4.3.1.8
   H2O + 4 Porphobilinogen → Hydroxymethylbilane + 4 Ammonium  (cytosol)
   Genes: HMPREF9529_RS06145

4. Uroporphyrinogen-Iii Synthase (UPP3S), EC 4.2.1.75
   Hydroxymethylbilane → H2O + Uroporphyrinogen III  (cytosol)
   Genes: HMPREF9529_RS06150

5. Uroporphyrinogen Decarboxylase (Uroporphyrinogen Iii) (UPPDC1), EC 4.1.1.37
   4 H+ + Uroporphyrinogen III → 4 CO2 + Coproporphyrinogen III  (cytosol)
   Genes: HMPREF9529_RS08855

6. Coproporphyrinogen Oxidase (O2 Required) (CPPPGO), EC 1.3.3.3
   Coproporphyrinogen III + 2 H+ + O2 → 2 CO2 + 2 H2O + Protoporphyrinogen IX  (cytosol)
   Genes: HMPREF9529_RS06535

7. protoporphyrin hydrolase (PPPH), EC 1.3.3.4
   3 O2 + 2 Protoporphyrinogen IX → 6 H2O + 2 Protoporphyrin  (cytosol)
   Genes: HMPREF9529_RS08845

8. Ferrochelatase, Cytosol (FCLTc)
   Fe2+ + Protoporphyrin → 2 H+ + Protoheme  (cytosol)
   Genes: HMPREF9529_RS08850

9. Heme O synthase (HEMEOS), EC 2.5.1.-
   Farnesyl diphosphate + H2O + Protoheme → Heme O + Diphosphate  (cytosol)
   Genes: HMPREF9529_RS10575

10. uroporphyrinogen decarboxylase (uroporphyrinogen I) (UPPDC2b), EC 4.1.1.37
   UroporphyrinogenI + 4 H+ → 4 CO2 + Coproporphyrinogen I  (cytosol)
   Genes: HMPREF9529_RS08855

Genes: HMPREF9529_RS06535, HMPREF9529_RS08850, HMPREF9529_RS06160, HMPREF9529_RS13950, HMPREF9529_RS10575, HMPREF9529_RS06145, HMPREF9529_RS06155, HMPREF9529_RS08845, HMPREF9529_RS06150, HMPREF9529_RS08855